Phenylalanine metabolism in Streptococcus suis SC070731
Subsystem of Path2Models BMID000000142208, a genome-scale metabolic model of Streptococcus suis SC070731. It holds 6 reactions and 3 genes.
The model assigns no subsystems; reactions are grouped by the KEGG pathway of their KEGG reaction, so a group may be only a fragment of its pathway. Arrows are two-way because the pipeline did not curate directions.

reaction | equation | compartment | EC | gene rule | PMID
MNXR32168_i: L-Phenylalanine:2-oxoglutarate aminotransferase | 2-oxoglutarate + L-phenylalanine <=> keto-phenylpyruvate + L-glutamate | intracellular | 2.6.1.1, 2.6.1.24, 2.6.1.42, 2.6.1.5, 2.6.1.57, 2.6.1.58, 2.6.1.60, 2.6.1.7, 2.6.1.9 | NJAUSS_0861 | -
MNXR7121_i: L-phenylalanine:NAD+ oxidoreductase (deaminating) | H2O + NAD(+) + L-phenylalanine <=> H(+) + NADH(2-) + NH4(+) + keto-phenylpyruvate | intracellular | 1.4.1.20, 1.4.1.9 | NJAUSS_0861 | -
MNXR353_i: acetaldehyde:NAD+ oxidoreductase (CoA-acetylating) | H(+) + NADH(2-) + acetyl-CoA(4-) <=> CoA + acetaldehyde + NAD(+) | intracellular | 1.2.1.10 | NJAUSS_0269 | -
MNXR706_i: 2-phenylacetamide amidohydrolase | H(+) + H2O + 2-phenylacetamide <=> H(+) + NH4(+) + phenylacetate | intracellular | 3.5.1.4 | NJAUSS_0291 | -
MNXR10200_i: L-Phenylalanine:oxygen oxidoreductase (deaminating) | H2O + dioxygen + L-phenylalanine <=> NH4(+) + keto-phenylpyruvate + hydrogen peroxide | intracellular | 1.4.3.2 | NJAUSS_0861 | -
MNXR8072_i: L-phenylalanine:pyruvate aminotransferase | pyruvate + L-phenylalanine <=> keto-phenylpyruvate + L-alanine zwitterion | intracellular | 2.6.1.58 | NJAUSS_0861 | -

Genes: NJAUSS_0861, NJAUSS_0291, NJAUSS_0269